Starch and sucrose metabolism in an organism or community that the file does not name
Subsystem of JX_bin_7_pep (JianfengLiu1/Biohydrogen_GEMs_iMeta), a genome-scale metabolic model of an organism or community that the file does not name. It holds 6 reactions and 2 genes.
The model file names no subsystems; reactions are grouped by the subsystem or pathway that their identifiers have in BiGG, VMH, KEGG or MetaCyc, so a group may be only a fragment of its pathway.

reaction | equation | compartment | EC | gene rule | PMID
GLCS3_1: Glycogen synthase  ADPGlc   4 units | 4 ADPglucose => 4 ADP + Glycogen 4 units linear glucan + 4 H+ | cytosol | - | - | -
GLBRAN3: 1 4 alpha glucan branching enzyme  glyg4n   bglyg4n | Glycogen 4 units linear glucan => Branching glycogen 4 units | cytosol | - | - | -
ISOAML: Isoamylase | Branching glycogen 4 units + H2O => Maltotetraose | cytosol | - | - | -
MALT: Alpha glucosidase | H2O + Maltose => 2 D-Glucose | cytosol | 3.2.1.20 | JX_bin_7_GM000112 | -
MPL: Maltose phosphorylase | Maltose + Phosphate => Beta D Glucose 1 phosphate + D-Glucose | cytosol | 2.4.1.8 | JX_bin_7_GM000553 | -
PGMT_2 | Beta D Glucose 1 phosphate => D-Glucose 6-phosphate | cytosol | - | - | -

Genes: JX_bin_7_GM000112, JX_bin_7_GM000553